Cardiolipin Biosynthesis CL(20:2(11Z,14Z)/20:5(5Z,8Z,11Z,14Z,17Z)/18:0/14:0) (SMP0337461)

Organism: Mus musculus
Category: Metabolite Pathway / Metabolic

Description
Cardiolipin (CL) is an important component of the inner mitochondrial membrane where it constitutes about 20% of the total lipid composition. It is essential for the optimal function of numerous enzymes that are involved in mitochondrial energy metabolism (Wikipedia). Cardiolipin biosynthesis occurs mainly in the mitochondria, but there also exists an alternative synthesis route for CDP-diacylglycerol that takes place in the endoplasmic reticulum. This second route may supplement this pathway. All membrane-localized enzymes are coloured dark green in the image. First, dihydroxyacetone phosphate (or glycerone phosphate) from glycolysis is used by the cytosolic enzyme glycerol-3-phosphate dehydrogenase [NAD(+)] to synthesize sn-glycerol 3-phosphate. Second, the mitochondrial outer membrane enzyme glycerol-3-phosphate acyltransferase esterifies an acyl-group to the sn-1 position of sn-glycerol 3-phosphate to form 1-acyl-sn-glycerol 3-phosphate (lysophosphatidic acid or LPA). Third, the enzyme 1-acyl-sn-glycerol-3-phosphate acyltransferase converts LPA into phosphatidic acid (PA or 1,2-diacyl-sn-glycerol 3-phosphate) by esterifying an acyl-group to the sn-2 position of the glycerol backbone. PA is then transferred to the inner mitochondrial membrane to continue cardiolipin synthesis. Fourth, magnesium-dependent phosphatidate cytidylyltransferase catalyzes the conversion of PA into CDP-diacylglycerol. Fifth, CDP-diacylglycerol--glycerol-3-phosphate 3-phosphatidyltransferase synthesizes phosphatidylglycerophosphate (PGP). Sixth, phosphatidylglycerophosphatase and protein-tyrosine phosphatase dephosphorylates PGP to form phosphatidylglycerol (PG). Last, cardiolipin synthase catalyzes the synthesis of cardiolipin by transferring a phosphatidyl group from a second CDP-diacylglycerol to PG. It requires a divalent metal cation cofactor.

Reactions among these elements
1. Dihydroxyacetone phosphate + NADH => Glycerol 3-phosphate + NAD; enzyme: Glycerol-3-phosphate dehydrogenase [NAD(+)], cytoplasmic (Gpd1)
2. Eicosadienoyl-CoA + Glycerol 3-phosphate => Coenzyme A + LysoPA(20:2(11Z,14Z)/0:0); enzyme: Glycerol-3-phosphate acyltransferase (Gpam)
3. LysoPA(20:2(11Z,14Z)/0:0) + Eicosapentaenoyl-CoA => Coenzyme A + PA(20:2(11Z,14Z)/20:5(5Z,8Z,11Z,14Z,17Z)); enzyme: 1-Acyl-sn-glycerol-3-phosphate acyltransferase epsilon

Proteins
Glycerol-3-phosphate dehydrogenase [NAD(+)], cytoplasmic (Gpd1, P13707); Glycerol-3-phosphate dehydrogenase [NAD(+)], cytoplasmic (Gpd1, Q5DTS5); 1-Acyl-sn-glycerol-3-phosphate acyltransferase epsilon (Agpat5, Q9D1E8); 1-acyl-sn-glycerol-3-phosphate acyltransferase epsilon (Agpat5, Q8CGN6); Phosphatidate cytidylyltransferase 2 (Cds2, Q99L43); Phosphatidate cytidylyltransferase 2 (Cds2, Q6NSU1); CDP-diacylglycerol--glycerol-3-phosphate 3-phosphatidyltransferase, mitochondrial (Pgs1, Q8BHF7); CDP-diacylglycerol--glycerol-3-phosphate 3-phosphatidyltransferase, mitochondrial (Pgs1, Q8R4R7); Phosphatidylglycerophosphatase and protein-tyrosine phosphatase 1 (Ptpmt1, Q66GT5); Phosphatidylglycerophosphatase and protein-tyrosine phosphatase 1 (Ptpmt1, Q9D622); Glycerol-3-phosphate acyltransferase; Cardiolipin synthase

Genes in the diagram
Gpam, Crls1

Metabolites
CDP-DG(18:0/14:0); Coenzyme A; Cytidine monophosphate; Cytidine triphosphate; Dihydroxyacetone phosphate; Eicosadienoyl-CoA; Eicosapentaenoyl-CoA; Glycerol 3-phosphate; Hydrogen Ion; LysoPA(20:2(11Z,14Z)/0:0); NAD; NADH; PA(20:2(11Z,14Z)/20:5(5Z,8Z,11Z,14Z,17Z)); PG(16:0/16:0); Phosphate; Pyrophosphate; Water

References
PMID 3027100, PMID 3755721, PMID 3015943, PMID 1721057, PMID 16682971, PMID 16141072